1400147.3 (emmamglass/ProbioticsAndWomensHealth): Glucosinolate biosynthesis
Organism: Enterobacter cloacae UCI 24
7 reactions and 3 genes.
The model file names no subsystems; reactions are grouped by the subsystem or pathway that their identifiers have in BiGG, VMH, KEGG or MetaCyc, so a group may be only a fragment of its pathway.
Gene identifiers with a prefix, such as ekb:BFV64_11215, appear to be sequence matches in KEGG and can belong to other species.

reaction | equation | compartment | EC | gene rule | PMID
L-methionine:2-oxo-acid aminotransferase | 2-Oxo acid + L-Methionine ⇌ 4-methylthio 2-oxobutyrate + L-Amino acid | cytosol | 2.6.1.-, 2.6.1.88 | ekb:BFV64_11215 or ecln:ECNIH4_16505 | -
2-(2'-methylthio)ethylmalate hydroxymutase | 2-(2'-Methylthio)ethylmalate ⇌ 3-(2'-Methylthio)ethylmalate | cytosol | 5.4.4.- | ecln:ECNIH4_19220 | -
2-(3'-methylthio)heptylmalate hydroxymutase | 2-(7'-Methylthio)heptylmalate ⇌ 3-(7'-Methylthio)heptylmalate | cytosol | 5.4.4.- | ecln:ECNIH4_19220 | -
2-(3'-methylthio)butylmalate hydroxymutase | 2-(4'-Methylthio)butylmalate ⇌ 3-(4'-Methylthio)butylmalate | cytosol | 5.4.4.- | ecln:ECNIH4_19220 | -
2-(3'-methylthio)pentylmalate hydroxymutase | 2-(5'-Methylthio)pentylmalate ⇌ 3-(5'-Methylthio)pentylmalate | cytosol | 5.4.4.- | ecln:ECNIH4_19220 | -
2-(3'-methylthio)hexylmalate hydroxymutase | 2-(6'-Methylthio)hexylmalate ⇌ 3-(6'-Methylthio)hexylmalate | cytosol | 5.4.4.- | ecln:ECNIH4_19220 | -
2-(3'-methylthio)propylmalate hydroxymutase | 2-(3'-Methylthio)propylmalate ⇌ 3-(3'-Methylthio)propylmalate | cytosol | 5.4.4.- | ecln:ECNIH4_19220 | -